NAD salvage pathway I (PNC VI cycle) in an organism or community that the file does not name
Subsystem of GCA_002959915.1 (dienerlab/2026_strain_course), a genome-scale metabolic model of an organism or community that the file does not name. It holds 4 reactions and 2 genes.

1. NAD+ phosphohydrolase, EC 3.6.1.23, 3.6.1.9
   H2O + NAD => 2 H+ + AMP + Nicotinamide ribonucleotide  (cytosol)
   Genes: PPDE01000010_1_65

2. Nicotinate D-ribonucleotide:diphosphate phosphoribosyltransferase, EC 6.3.4.21
   PRPP + Niacin => PPi + Nicotinate ribonucleotide  (cytosol)
   Genes: PPDE01000001_1_45

3. Deamino-NAD+ nucleotidohydrolase, EC 3.6.1.23, 3.6.1.9
   H2O + Deamido-NAD => 2 H+ + AMP + Nicotinate ribonucleotide  (cytosol)
   Genes: PPDE01000010_1_65

4. nicotinic acid mononucleotide pyrophosphorylase, EC 6.3.4.21
   H2O + ATP + PRPP + Niacin => PPi + Phosphate + H+ + ADP + Nicotinate ribonucleotide  (cytosol)
   Genes: PPDE01000001_1_45

Genes: PPDE01000010_1_65, PPDE01000001_1_45